Mada106 (Talon-Jost/SynCom): L-tyrosine degradation I
Organism: an organism or community that the file does not name
5 reactions and 3 genes.

1. L-Tryptophan:2-oxoglutarate aminotransferase, EC 2.6.1.1, 2.6.1.57, 2.6.1.27
   2-Oxoglutarate + L-Tryptophan <-> L-Glutamate + Indolepyruvate  (cytosol)
   Genes: gnl_DSMZ_unitig_0_quiver_consensus_525012_523801

2. 5-Hydroxy-L-tryptophan:2-oxoglutarate aminotransferase, EC 2.6.1.1, 2.6.1.57, 2.6.1.27
   2-Oxoglutarate + 5-Hydroxy-L-tryptophan <-> L-Glutamate + 5-Hydroxyindolepyruvate  (cytosol)
   Genes: gnl_DSMZ_unitig_0_quiver_consensus_525012_523801

3. 4-fumarylacetoacetate fumarylhydrolase, EC 3.7.1.2
   H2O + Fumarylacetoacetate -> H+ + Fumarate + Acetoacetate  (cytosol)
   Genes: gnl_DSMZ_unitig_0_quiver_consensus_1220707_1219484

4. Phenylpyruvate:oxygen oxidoreductase (hydroxylating,decarboxylating), EC 1.13.11.27
   O2 + Phenylpyruvate -> CO2 + 2-Hydroxyphenylacetate  (cytosol)
   Genes: gnl_DSMZ_unitig_0_quiver_consensus_2192352_2191222

5. 4-Hydroxyphenylpyruvate:oxygen oxidoreductase (hydroxylating,decarboxylating), EC 1.13.11.27
   O2 + p-hydroxyphenylpyruvate -> CO2 + Homogentisate  (cytosol)
   Genes: gnl_DSMZ_unitig_0_quiver_consensus_2192352_2191222

Genes: gnl_DSMZ_unitig_0_quiver_consensus_525012_523801, gnl_DSMZ_unitig_0_quiver_consensus_1220707_1219484, gnl_DSMZ_unitig_0_quiver_consensus_2192352_2191222